Arginine and proline metabolism in Escherichia coli str. K-12 substr. MG1655
Subsystem of m9-EX_glc__D_e:10.0-deletion_crpContext_Model (extrevaro/e-merlin), a genome-scale metabolic model of Escherichia coli str. K-12 substr. MG1655. It holds 35 reactions and 38 genes.
The model file names no subsystems; reactions are grouped by the subsystem or pathway that their identifiers have in BiGG, VMH, KEGG or MetaCyc, so a group may be only a fragment of its pathway.

- N2-Acetyl-L-ornithine + H2O → Acetate + Ornithine in the cytosol. Acetylornithine deacetylase (EC 3.5.1.14, 3.5.1.16), encoded by argE.
- H+ + Ornithine → CO2 + Putrescine in the cytosol. Ornithine Decarboxylase (EC 4.1.1.17), encoded by speF or speC.
- 2-Oxoglutarate + Putrescine → 4-Aminobutanal + L-Glutamate in the cytosol. Putrescine Transaminase (EC 2.6.1.29, 2.6.1.82), encoded by patA.
- 4-Aminobutanal + H2O + NAD+ → 4-Aminobutanoate + 2 H+ + NADH in the cytosol. Aminobutyraldehyde dehydrogenase (EC 1.2.1.-, 1.2.1.19, 1.2.1.3), encoded by patD.
- 4-Aminobutanoate + 2-Oxoglutarate → L-Glutamate + Succinic semialdehyde in the cytosol. 4-aminobutyrate transaminase (EC 2.6.1.19), encoded by puuE or gabT.
- Acetyl-CoA + L-Glutamate → N-Acetyl-L-glutamate + CoA + H+ in the cytosol. N-acetylglutamate synthase (EC 2.3.1.1), encoded by argA.
- N-Acetyl-L-glutamate + ATP C10H12N5O13P3 → N-Acetyl-L-glutamyl 5-phosphate + ADP C10H12N5O10P2 in the cytosol. Acetylglutamate kinase (EC 2.7.2.8), encoded by argB.
- N-Acetyl-L-glutamate 5-semialdehyde + NADP+ + Phosphate ⇌ N-Acetyl-L-glutamyl 5-phosphate + H+ + NADPH in the cytosol. N-acetyl-g-glutamyl-phosphate reductase (EC 1.2.1.38), encoded by argC.
- N2-Acetyl-L-ornithine + 2-Oxoglutarate ⇌ N-Acetyl-L-glutamate 5-semialdehyde + L-Glutamate in the cytosol. Acetylornithine transaminase (EC 2.6.1.11), encoded by astC or argD.
- ATP C10H12N5O13P3 + L-Glutamate → ADP C10H12N5O10P2 + L-Glutamate 5-phosphate in the cytosol. Glutamate 5-kinase (EC 2.7.2.11), encoded by proB.
- L-Glutamate 5-phosphate + H+ + NADPH → L-Glutamate 5-semialdehyde + NADP+ + Phosphate in the cytosol. Glutamate-5-semialdehyde dehydrogenase (EC 1.2.1.41), encoded by proA.
- L-Glutamate 5-semialdehyde → 1-Pyrroline-5-carboxylate + H+ + H2O in the cytosol. L-glutamate 5-semialdehyde dehydratase (spontaneous), spontaneous (no gene).
- 1-Pyrroline-5-carboxylate + 2 H2O + NAD+ → L-Glutamate + H+ + NADH in the cytosol. 1-pyrroline-5-carboxylate dehydrogenase (EC 1.2.1.88, 1.5.1.12), encoded by putA.
- 1-Pyrroline-5-carboxylate + 2 H+ + NADPH → NADP+ + L-Proline in the cytosol. Pyrroline-5-carboxylate reductase (EC 1.5.1.2), encoded by proC.
- FAD + L-Proline → 1-Pyrroline-5-carboxylate + FADH2 + H+ in the cytosol. Proline dehydrogenase (EC 1.5.-.-, 1.5.99.8), encoded by putA.
- H+ + NADH + Succinic semialdehyde ⇌ Gamma-hydroxybutyrate + NAD+ in the cytosol. Gamma-hydroxybutyrate dehydrogenase (NADH) (EC 1.1.1.61), encoded by yihU.
- H2O + NAD+ + Succinic semialdehyde → 2 H+ + NADH + Succinate in the cytosol. Succinate-semialdehyde dehydrogenase (NAD) (EC 1.2.1.16, 1.2.1.24), encoded by sad.
- H2O + NADP+ + Succinic semialdehyde → 2 H+ + NADPH + Succinate in the cytosol. Succinate-semialdehyde dehydrogenase (NADP) (EC 1.2.1.16, 1.2.1.79), encoded by sad or gabD.
- S-Adenosylmethioninamine + Putrescine → 5-Methylthioadenosine + H+ + Spermidine in the cytosol. Spermidine synthase (EC 2.5.1.16), encoded by speE.
- 5-Methylthioadenosine + H2O → 5-Methylthio-D-ribose + Adenine in the cytosol. Methylthioadenosine nucleosidase (EC 3.2.2.16, 3.2.2.9), encoded by mtn.
- ATP C10H12N5O13P3 + Reduced glutathione + Spermidine → ADP C10H12N5O10P2 + Glutathionylspermidine + H+ + Phosphate in the cytosol. Glutathionylspermidine synthetase (EC 6.3.1.8, 6.3.1.9), encoded by gss.
- Glutathionylspermidine + H2O → Reduced glutathione + Spermidine in the cytosol. Glutathionylspermidine amidase (EC 3.5.1.-, 3.5.1.78), encoded by gss.
- Carbamoyl phosphate + Ornithine ⇌ L-Citrulline + H+ + Phosphate in the cytosol. Ornithine carbamoyltransferase (EC 2.1.3.3), encoded by argF or argI.
- L-Aspartate + ATP C10H12N5O13P3 + L-Citrulline → AMP C10H12N5O7P + N(omega)-(L-Arginino)succinate + H+ + Diphosphate in the cytosol. Argininosuccinate synthase (EC 6.3.4.5), encoded by argG.
- N(omega)-(L-Arginino)succinate ⇌ L-Arginine + Fumarate in the cytosol. Argininosuccinate lyase (EC 4.3.2.1), encoded by argH.
- L-Arginine + Succinyl-CoA → CoA + H+ + N2-Succinyl-L-arginine in the cytosol. Arginine succinyltransferase (EC 2.3.1.109), encoded by astA.
- 2 H+ + 2 H2O + N2-Succinyl-L-arginine → CO2 + 2 Ammonium + N2-Succinyl-L-ornithine in the cytosol. Succinylarginine dihydrolase (EC 3.5.3.23), encoded by astB.
- 2-Oxoglutarate + N2-Succinyl-L-ornithine → L-Glutamate + N2-Succinyl-L-glutamate 5-semialdehyde in the cytosol. Succinylornithine transaminase (EC 2.6.1.81), encoded by astC.
- H2O + NAD+ + N2-Succinyl-L-glutamate 5-semialdehyde → 2 H+ + NADH + N2-Succinyl-L-glutamate in the cytosol. Succinylglutamic semialdehyde dehydrogenase (EC 1.2.1.71), encoded by astD.
- H2O + N2-Succinyl-L-glutamate → L-Glutamate + Succinate in the cytosol. Succinylglutamate desuccinylase (EC 3.5.1.96), encoded by astE.
- L-Arginine + H+ → Agmatine + CO2 in the cytosol. Arginine decarboxylase (EC 4.1.1.19), encoded by adiA.
- Agmatine + H2O → Putrescine + Urea CH4N2O in the cytosol. Agmatinase (EC 3.5.3.11), encoded by speB.
- S-Adenosyl-L-methionine + H+ → S-Adenosylmethioninamine + CO2 in the cytosol. Adenosylmethionine decarboxylase (EC 4.1.1.50), encoded by speD.
- H2O + L-Prolinylglycine → Glycine + L-Proline in the cytosol. Aminopeptidase (pro-gly), encoded by pepD or pepN or pepB or pepA.
- L-Arginine + H+ → CO2 + Agmatine in the periplasm. Arginine decarboxylase (EC 4.1.1.19), encoded by speA.